One subsystem of RA11 (SystemsBioinformatics/pub-data), a genome-scale metabolic model of Pseudomonas putida KT2440: 3 reactions and 5 genes.

1. (S)-3-hydroxybutyryl-CoA dehydrogenase;hydroxybutyryl-coA dehydrogenase;(S)-3-hydroxybutanoyl-CoA dehydrogeanse, EC 1.1.1.35
   NAD+ + (S)-3-hydroxybutanoyl-CoA <=> acetoacetyl-CoA + NADH + H+  (system)
   Genes: PP_3755

2. acetyl-CoA acetyltransferase;acetyl-CoA C-acetyltransferase;acetoacetyl-CoA beta-ketothiolase;acetoacetyl-CoA thiolase, EC 2.3.1.9
   2 acetyl-CoA <=> acetoacetyl-CoA + CoA  (system)
   Genes: PP_2215 or PP_3754 or PP_4636

3. (S)-3-hydroxybutanoyl-CoA hydro-lyase (crotonoyl-CoA-forming);3-hydroxybutyryl-CoA dehydratase;crotonase;(S)-3-hydroxybutanoyl-CoA hydratase;crotonyl-CoA hydratase, EC 4.2.1.150
   (S)-3-hydroxybutanoyl-CoA <=> crotonyl-CoA + H2O  (system)
   Genes: PP_3732

Subsystem: crotonate fermentation (to acetate and cyclohexane carboxylate)